target_model_Cluster34_linaridin_t1pks (kaist-sbml/gem): Tyrosine metabolism
Organism: an organism or community that the file does not name
5 reactions and 1 gene.

reaction | equation | compartment | EC | gene rule | PMID
5,6-dihydroxyindole:oxygen oxidoreductase | 2 Indole-5,6-quinone + 2 H2O <=> O2 + 2 5,6-Dihydroxyindole | cytoplasm | - | SAP1_RS06205 | -
L-Tyrosine:oxygen oxidoreductase | H2O + L-dopa zwitterion <=> L-Tyrosine + O2 | cytoplasm | - | SAP1_RS06205 | -
L-Tyrosine,L-dopa:oxygen oxidoreductase | O2 + L-Tyrosine <=> L-dopaquinone zwitterion + H2O + L-dopa zwitterion | cytoplasm | - | SAP1_RS06205 | -
3,4-dihydroxy-L-phenylalanine:oxygen oxidoreductase | 2 L-dopa zwitterion + O2 <=> 2 H2O + 2 L-dopaquinone zwitterion | cytoplasm | - | SAP1_RS06205 | -
1,2-benzenediol:oxygen oxidoreductase | O2 + 2 L-Tyrosine <=> 2 L-dopa zwitterion | cytoplasm | - | SAP1_RS06205 | -